Lysine biosynthesis in an organism or community that the file does not name
Subsystem of GCF_964245125.1 (pascalaldo/bigg_models_data), a genome-scale metabolic model of an organism or community that the file does not name. It holds 4 reactions and 3 genes.
The model file names no subsystems; reactions are grouped by the subsystem or pathway that their identifiers have in BiGG, VMH, KEGG or MetaCyc, so a group may be only a fragment of its pathway.

reaction | equation | compartment | EC | gene rule | PMID
Dihydrodipicolinate reductase (NADH) reversible | 2,3-Dihydrodipicolinate + H+ + NADH → NAD+ + 2,3,4,5-Tetrahydrodipicolinate | cytosol | 1.3.1.26 | CLOINNGCF_964245125_05380 | -
L-2,3,4,5-tetrahydrodipicolinate N2-acetyltransferase | Acetyl-CoA + H2O + 2,3,4,5-Tetrahydrodipicolinate ⇌ CoA + N-Acetyl-L-2-amino-6-oxopimelate | cytosol | 2.3.1.-, 2.3.1.89 | CLOINNGCF_964245125_05375 | -
E N-acetyl-L,L-diaminopimelate aminotransferase | L-Glutamate + N-Acetyl-L-2-amino-6-oxopimelate ⇌ 2-Oxoglutarate + N6-Acetyl-LL-2,6-diaminoheptanedioate | cytosol | 2.6.1.- | - | -
N-acetyl-L,L-diaminopimelate deacetylase | H2O + N6-Acetyl-LL-2,6-diaminoheptanedioate ⇌ LL-2,6-Diaminoheptanedioate + Acetate | cytosol | 3.5.1.47 | CLOINNGCF_964245125_05405 | -